Cardiolipin Biosynthesis CL(16:1(9Z)/20:0/20:0/20:0) (SMP0084319, PW085337)

Organism: Caenorhabditis elegans
Category: Metabolic

Description:
Cardiolipin (CL) is an important component of the inner mitochondrial membrane where it constitutes about 20% of the total lipid composition. It is essential for the optimal function of numerous enzymes that are involved in mitochondrial energy metabolism (Wikipedia). Cardiolipin biosynthesis occurs mainly in the mitochondria, but there also exists an alternative synthesis route for CDP-diacylglycerol that takes place in the endoplasmic reticulum. This second route may supplement this pathway. All membrane-localized enzymes are coloured dark green in the image. First, dihydroxyacetone phosphate (or glycerone phosphate) from glycolysis is used by the cytosolic enzyme glycerol-3-phosphate dehydrogenase [NAD(+)] to synthesize sn-glycerol 3-phosphate. Second, the mitochondrial outer membrane enzyme glycerol-3-phosphate acyltransferase esterifies an acyl-group to the sn-1 position of sn-glycerol 3-phosphate to form 1-acyl-sn-glycerol 3-phosphate (lysophosphatidic acid or LPA). Third, the enzyme 1-acyl-sn-glycerol-3-phosphate acyltransferase converts LPA into phosphatidic acid (PA or 1,2-diacyl-sn-glycerol 3-phosphate) by esterifying an acyl-group to the sn-2 position of the glycerol backbone. PA is then transferred to the inner mitochondrial membrane to continue cardiolipin synthesis. Fourth, magnesium-dependent phosphatidate cytidylyltransferase catalyzes the conversion of PA into CDP-diacylglycerol. Fifth, CDP-diacylglycerol--glycerol-3-phosphate 3-phosphatidyltransferase synthesizes phosphatidylglycerophosphate (PGP). Sixth, phosphatidylglycerophosphatase and protein-tyrosine phosphatase dephosphorylates PGP to form phosphatidylglycerol (PG). Last, cardiolipin synthase catalyzes the synthesis of cardiolipin by transferring a phosphatidyl group from a second CDP-diacylglycerol to PG.

Proteins:
Probable glycerol-3-phosphate dehydrogenase 2 (gpdh-2, P34517); Probable cardiolipin synthase (CMP-forming) (crls-1, O01916); Uncharacterized protein (F13D11.3, Q19388); CDP-diacylglycerol--glycerol-3-phosphate 3-phosphatidyltransferase (pgs-1, Q9BL79); Phosphatidate cytidylyltransferase (cdgs-1, P53439); Putative 1-acyl-sn-glycerol-3-phosphate acyltransferase acl-1 (acl-1, Q93841); Probable glycerol-3-phosphate acyltransferase, mitochondrial (acl-6, Q22949)

Metabolites:
CDP-DG(16:1(9Z)/20:0); CDP-DG(20:0/20:0); CL(16:1(9Z)/20:0/20:0/20:0); Coenzyme A; Cytidine monophosphate; Cytidine triphosphate; Dihydroxyacetone phosphate; Eicosanoyl-CoA; Glycerol 3-phosphate; Hydrogen Ion; LPA(16:1(9Z)/0:0); NAD; NADH; PA(16:1(9Z)/20:0); PG(16:1(9Z)/20:0); PGP(16:1(9Z)/20:0); Palmitoleyl-CoA; Phosphate; Pyrophosphate; Water

Reactions and transport:
1. NADH + Dihydroxyacetone phosphate + Hydrogen Ion => NAD + Glycerol 3-phosphate; enzyme: Glycerol-3-phosphate dehydrogenase [NAD(+)], cytoplasmic (gpdh-2)
2. Palmitoleyl-CoA + Glycerol 3-phosphate => Coenzyme A + LPA(16:1(9Z)/0:0); enzyme: Probable glycerol-3-phosphate acyltransferase, mitochondrial (acl-6)
3. Eicosanoyl-CoA + LPA(16:1(9Z)/0:0) => Coenzyme A + PA(16:1(9Z)/20:0); enzyme: Putative 1-acyl-sn-glycerol-3-phosphate acyltransferase acl-1 (acl-1)
4. Transport: PA(16:1(9Z)/20:0) [Mitochondrial Outer Membrane] => PA(16:1(9Z)/20:0) [Mitochondrial Inner Membrane]
5. Cytidine triphosphate + PA(16:1(9Z)/20:0) => CDP-DG(16:1(9Z)/20:0) + Pyrophosphate; enzyme: Phosphatidate cytidylyltransferase (cdgs-1); EC 2.7.7.41
6. CDP-DG(16:1(9Z)/20:0) + Glycerol 3-phosphate => Cytidine monophosphate + PGP(16:1(9Z)/20:0); enzyme: CDP-diacylglycerol--glycerol-3-phosphate 3-phosphatidyltransferase (pgs-1); EC 2.7.8.5
7. Water + PGP(16:1(9Z)/20:0) => Phosphate + PG(16:1(9Z)/20:0); enzyme: Uncharacterized protein (F13D11.3)
8. CDP-DG(20:0/20:0) + PG(16:1(9Z)/20:0) => Cytidine monophosphate + CL(16:1(9Z)/20:0/20:0/20:0); enzyme: Probable cardiolipin synthase (CMP-forming) (crls-1)

Linked pathways:
Glycolysis via Dihydroxyacetone phosphate